One subsystem of bin31_IDBA_re-assembly_contigs.fa_assembly.RAST.mdl (vicru93/Community-scale-metabolic-modelling-in-AD), a genome-scale metabolic model of an organism or community that the file does not name: 14 reactions and 20 genes.
The model file names no subsystems; reactions are grouped by the subsystem or pathway that their identifiers have in BiGG, VMH, KEGG or MetaCyc, so a group may be only a fragment of its pathway.

1. rxn03397_c0, EC 2.1.1.201
   S-Adenosyl-L-methionine + 2-Octaprenyl-6-methoxy-1,4-benzoquinone => S-Adenosyl-homocysteine + H+ + 2-Octaprenyl-3-methyl-6-methoxy-1,4-benzoquinone  (cytosol)
   Genes: bin31_IDBA_re-assembly_contigs.fa_assembly.RAST.CDS.369 and bin31_IDBA_re-assembly_contigs.fa_assembly.RAST.CDS.369_mRNA
   Rhea 27775, 44755; KEGG R04990; MetaNetX MNXR105158

2. 2-Octaprenyl-3-methyl-6-methoxy-1,4-benzoquinone ,NADPH2:oxygen oxidoreductase, EC 1.14.13.-
   NADPH + O2 + H+ + 2-Octaprenyl-3-methyl-6-methoxy-1,4-benzoquinone => H2O + NADP + 2-Octaprenyl-3-methyl-5-hydroxy-6-methoxy-1,4-benzoquinone  (cytosol)
   KEGG R06146; MetaNetX MNXR110037

3. 3-demethylubiquinone-9 3-o-methyltransferase, EC 2.1.1.64
   2-Octaprenyl-3-methyl-5-hydroxy-6-methoxy-1,4-benzoquinone + S-Adenosyl-L-methionine => S-Adenosyl-homocysteine + H+ + Ubiquinone-8  (cytosol)
   Rhea 28680; KEGG R05614; MetaNetX MNXR109714

4. L-Tyrosine:2-oxoglutarate aminotransferase, EC 2.6.1.9, 2.6.1.5, 2.6.1.57, 2.6.1.1
   2-Oxoglutarate + L-Tyrosine <=> L-Glutamate + p-hydroxyphenylpyruvate  (cytosol)
   Genes: (bin31_IDBA_re-assembly_contigs.fa_assembly.RAST.CDS.1974_mRNA and bin31_IDBA_re-assembly_contigs.fa_assembly.RAST.CDS.1974 and bin31_IDBA_re-assembly_contigs.fa_assembly.RAST.CDS.955_mRNA and bin31_IDBA_re-assembly_contigs.fa_assembly.RAST.CDS.955) or (bin31_IDBA_re-assembly_contigs.fa_assembly.RAST.CDS.1794 and bin31_IDBA_re-assembly_contigs.fa_assembly.RAST.CDS.1794_mRNA)
   Rhea 15096; KEGG R00734; MetaNetX MNXR105000

5. Chorismate hydroxymutase, EC 5.4.4.2, 5.4.99.6
   Chorismate <=> Isochorismate  (cytosol)
   Genes: bin31_IDBA_re-assembly_contigs.fa_assembly.RAST.CDS.532 and bin31_IDBA_re-assembly_contigs.fa_assembly.RAST.CDS.532_mRNA and bin31_IDBA_re-assembly_contigs.fa_assembly.RAST.CDS.1101 and bin31_IDBA_re-assembly_contigs.fa_assembly.RAST.CDS.1101_mRNA
   Rhea 18988; KEGG R01717; MetaNetX MNXR100784

6. 2-succinyl-5-enolpyruvyl-6-hydroxy-3-cyclohexene-1-carboxylate synthase, EC 2.2.1.9
   2-Oxoglutarate + H+ + Isochorismate => CO2 + 2-Succinyl-5-enolpyruvyl-6-hydroxy-3-cyclohexene-1-carboxylate  (cytosol)
   Genes: bin31_IDBA_re-assembly_contigs.fa_assembly.RAST.CDS.372_mRNA and bin31_IDBA_re-assembly_contigs.fa_assembly.RAST.CDS.372
   Rhea 25594, 25596; KEGG R08165; MetaNetX MNXR104329, MNXR115179

7. 2-succinyl-6-hydroxy-2,4-cyclohexadiene-1-carboxylate synthase, EC 4.2.99.20
   2-Succinyl-5-enolpyruvyl-6-hydroxy-3-cyclohexene-1-carboxylate => Pyruvate + SHCHC  (cytosol)
   Rhea 25598, 25600; KEGG R08166; MetaNetX MNXR111742, MNXR122756

8. (1R,6R)-6-hydroxy-2-succinylcyclohexa-2,4-diene-1-carboxylate hydrolyase (2-succinylbenzoate-forming), EC 4.2.1.113
   SHCHC => H2O + Succinylbenzoate  (cytosol)
   Genes: bin31_IDBA_re-assembly_contigs.fa_assembly.RAST.CDS.374_mRNA and bin31_IDBA_re-assembly_contigs.fa_assembly.RAST.CDS.1235_mRNA and bin31_IDBA_re-assembly_contigs.fa_assembly.RAST.CDS.1235 and bin31_IDBA_re-assembly_contigs.fa_assembly.RAST.CDS.374
   Rhea 10199, 10197; KEGG R04031; MetaNetX MNXR108605

9. O-Succinylbenzoate:CoA ligase (AMP-forming), EC 6.2.1.26
   ATP + CoA + Succinylbenzoate => PPi + AMP + H+ + Succinylbenzoyl-CoA  (cytosol)
   Rhea 17010, 17012; KEGG R04030; MetaNetX MNXR104612, MNXR142014

10. O-Succinylbenzoyl-CoA 1,4-dihydroxy-2-naphthoate-lyase, EC 4.1.3.36
   Succinylbenzoyl-CoA => CoA + 1-4-Dihydroxy-2-naphthoate  (cytosol)
   Genes: bin31_IDBA_re-assembly_contigs.fa_assembly.RAST.CDS.1237 and bin31_IDBA_re-assembly_contigs.fa_assembly.RAST.CDS.1237_mRNA
   Rhea 15528; KEGG R04150; MetaNetX MNXR102012, MNXR142018

11. 4-(2-carboxyphenyl)-4-oxobutanoyl-CoA dehydratase (cyclizing), EC 4.1.3.36
   H+ + Succinylbenzoyl-CoA => H2O + 1,4-Dihydroxy-2-naphthoyl-CoA  (cytosol)
   Genes: bin31_IDBA_re-assembly_contigs.fa_assembly.RAST.CDS.1237 and bin31_IDBA_re-assembly_contigs.fa_assembly.RAST.CDS.1237_mRNA
   Rhea 26565, 26563; KEGG R07263; MetaNetX MNXR142124, MNXR110946

12. all-trans-octaprenyl-diphosphate:4-hydroxybenzoate 3-octaprenyltransferase, EC 2.5.1.39, 2.5.1.-
   4-Hydroxybenzoate + Farnesylfarnesylgeraniol => 3-Octaprenyl-4-hydroxybenzoate + PPi + H+  (cytosol)
   Rhea 27785, 27783; KEGG R05615; MetaNetX MNXR100566

13. 3-octaprenyl-4-hydroxybenzoate carboxy-lyase, EC 4.1.1.-
   H+ + 3-Octaprenyl-4-hydroxybenzoate => CO2 + 2-Octaprenylphenol  (cytosol)
   Rhea 27781, 27779; KEGG R04986; MetaNetX MNXR102201

14. S-adenosyl-L-methionine:3-(all-trans-octaprenyl)benzene-1,2-diol 2-O-methyltransferase, EC 2.1.1.222
   S-Adenosyl-L-methionine + 2-Octaprenyl-6-hydroxyphenol => S-Adenosyl-homocysteine + H+ + 2-Octaprenyl-6-methoxyphenol  (cytosol)
   Rhea 27771, 27773; KEGG R04988; MetaNetX MNXR102170

Subsystem: Ubiquinone and other terpenoid-quinone biosynthesis